A KEGG organism pathway
Organism: Corynebacterium cystitidis (Prokaryotes > Bacteria > Actinomycetota > Corynebacterium) (part 6 of 6)
The steps and any description are KEGG's general ones. This genome's genes are matched to them by orthology.

Further reactions:
- 4-Guanidinobutanamide <=> 4-Guanidinobutanoate. 4-Guanidinobutanamide + H2O <=> 4-Guanidinobutanoate + Ammonia (R03180, EC 3.5.1.4). Catalysed by amidase: amiC.
- Indole <=> L-Tryptophan. L-Serine + Indole <=> L-Tryptophan + H2O (R00674, EC 4.2.1.20). Catalysed by tryptophan synthase alpha chain: trpA; tryptophan synthase beta chain: trpB1, trpB.
- Pyridoxamine phosphate <=> Pyridoxamine. ATP + Pyridoxamine <=> ADP + Pyridoxamine phosphate (R02493, EC 2.7.1.35). Catalysed by pyridoxine kinase: pdxY.
- D-Gluconic acid <=> 6-Phospho-D-gluconate. ATP + D-Gluconic acid <=> ADP + 6-Phospho-D-gluconate (R01737, EC 2.7.1.12). Catalysed by gluconokinase: gntK (SAMEA4530656_0340); gluconokinase: lsrK (SAMEA4530656_2730).
- O-Phospho-L-serine <=> L-Cysteine. O-Phospho-L-serine + Hydrogen sulfide <=> L-Cysteine + Orthophosphate (R07274, EC 2.5.1.47). Catalysed by cysteine synthase: cysK1.
- Androstenedione <=> Androsta-1,4-diene-3,17-dione. Androstenedione + Acceptor <=> Androsta-1,4-diene-3,17-dione + Reduced acceptor (R09884, EC 1.3.99.4). Catalysed by 3-oxosteroid 1-dehydrogenase: kstD (SAMEA4530656_1797).
- dTTP <=> dTMP. dTTP + H2O <=> dTMP + Diphosphate (R11323, EC 3.6.1.-). Catalysed by nucleoside triphosphate pyrophosphatase: maf.
- Thymidine <=> dTMP. dTMP + H2O <=> Thymidine + Orthophosphate (R01569, EC 3.1.3.5). Catalysed by 5'-nucleotidase: nagD_1.
- Biotin <=> Biotinyl-5'-AMP. ATP + Biotin <=> Diphosphate + Biotinyl-5'-AMP (R01074, EC 6.3.4.15). Catalysed by BirA family transcriptional regulator, biotin operon repressor / biotin---[acetyl-CoA-carboxylase] ligase: birA (SAMEA4530656_1792).
- Biotinyl-5'-AMP <=> Holo-[carboxylase]. Biotinyl-5'-AMP + Apo-[carboxylase] <=> AMP + Holo-[carboxylase] (R05145, EC 6.3.4.15). Catalysed by BirA family transcriptional regulator, biotin operon repressor / biotin---[acetyl-CoA-carboxylase] ligase: birA.
- Urea <=> HCO3-. Urea + 2 H2O <=> HCO3- + 2 Ammonia (R13420, EC 3.5.1.5). Catalysed by urease subunit alpha: ureC (SAMEA4530656_2580); urease subunit beta: ureB (SAMEA4530656_2581); urease subunit gamma: ureA (SAMEA4530656_2582).
- HCO3- <=> CO2. HCO3- + H+ <=> CO2 + H2O (R10092, EC 4.2.1.1). Catalysed by carbonic anhydrase: cynT (SAMEA4530656_0193); carbonic anhydrase: cah (SAMEA4530656_1282).
- ADP-glucose <=> alpha-Maltose 1-phosphate. ADP-glucose + D-Glucose 1-phosphate <=> ADP + alpha-Maltose 1-phosphate (R11530, EC 2.4.1.342). Catalysed by alpha-maltose-1-phosphate synthase: glgA (SAMEA4530656_1429).
- alpha-Maltose 1-phosphate <=> Amylose. alpha-Maltose 1-phosphate + Amylose(n) <=> Orthophosphate + Amylose(n+2) (R09994, EC 2.4.99.16). Catalysed by starch synthase (maltosyl-transferring): glgE (SAMEA4530656_1341).
- Starch <=> Dextrin. Starch <=> Dextrin + Maltose (R02112, EC 3.2.1.1, 3.2.1.133). Catalysed by cyclomaltodextrinase / maltogenic alpha-amylase / neopullulanase: nplT (SAMEA4530656_2477); maltose alpha-D-glucosyltransferase / alpha-amylase: treS (SAMEA4530656_0489).
- Cyclomaltodextrin <=> Maltodextrin. Cyclomaltodextrin + H2O <=> Maltodextrin (R03122, EC 3.2.1.54). Catalysed by cyclomaltodextrinase / maltogenic alpha-amylase / neopullulanase: nplT.
- Maltodextrin <=> Maltose. Maltodextrin + H2O <=> Maltose (R11262, EC 3.2.1.1, 3.2.1.133). Catalysed by cyclomaltodextrinase / maltogenic alpha-amylase / neopullulanase: nplT; maltose alpha-D-glucosyltransferase / alpha-amylase: treS.
- Maltose <=> alpha,alpha-Trehalose (R01557, EC 5.4.99.16). Catalysed by maltose alpha-D-glucosyltransferase / alpha-amylase: treS.
- Maltose <=> D-Glucose. Amylose + n D-Glucose <=> n Maltose (R05196, EC 2.4.1.25). Catalysed by 4-alpha-glucanotransferase: malQ.
- Maltose <=> alpha-Maltose 1-phosphate. ATP + Maltose <=> ADP + alpha-Maltose 1-phosphate (R09945, EC 2.7.1.175). Catalysed by maltokinase: treX_1 (SAMEA4530656_0488), treX_2 (SAMEA4530656_0495).
- Tetrahydrobiopterin <=> 7,8-Dihydrobiopterin. Tetrahydrobiopterin + NADP+ <=> 7,8-Dihydrobiopterin + NADPH + H+ (R11765, EC 1.5.1.3). Catalysed by dihydrofolate reductase: folA.
- Naringenin <=> Naringenin 7-O-beta-D-glucoside. Naringenin 7-O-beta-D-glucoside + H2O <=> Naringenin + beta-D-Glucose (R13081, EC 3.2.1.21). Catalysed by beta-glucosidase: bglX, bglB.
- (S)-4-Hydroxymandelonitrile <=> Dhurrin. Dhurrin + H2O <=> (S)-4-Hydroxymandelonitrile + beta-D-Glucose (R10035, EC 3.2.1.21). Catalysed by beta-glucosidase: bglX, bglB.
- Reduced FMN <=> FMN. Reduced FMN + NADP+ <=> FMN + NADPH + H+ (R05706, EC 1.5.1.38). Catalysed by FMN reductase: ssuE.
- Molybdoenzyme molybdenum cofactor <=> Guanylyl molybdenum cofactor. Molybdoenzyme molybdenum cofactor + GTP <=> Guanylyl molybdenum cofactor + Diphosphate (R11581, EC 2.7.7.77). Catalysed by molybdenum cofactor guanylyltransferase: mobA (SAMEA4530656_1365).
- Propanoate <=> Propanoyl phosphate. ATP + Propanoate <=> ADP + Propanoyl phosphate (R01353, EC 2.7.2.1). Catalysed by acetate kinase: ackA.
- D-Tagatose 6-phosphate <=> D-Tagatose 1,6-bisphosphate. D-Tagatose 6-phosphate + ATP <=> D-Tagatose 1,6-bisphosphate + ADP (R03236, EC 2.7.1.11). Catalysed by ATP-dependent phosphofructokinase / diphosphate-dependent phosphofructokinase: pfkA.
- myo-Inositol 4-phosphate <=> myo-Inositol. myo-Inositol 4-phosphate + H2O <=> myo-Inositol + Orthophosphate (R01186, EC 3.1.3.25). Catalysed by myo-inositol-1(or 4)-monophosphatase: impA, suhB_1.
- Putrescine <=> 4-Aminobutyraldehyde. Putrescine + Oxygen + H2O <=> 4-Aminobutyraldehyde + Ammonia + Hydrogen peroxide (R01151, EC 1.4.3.10). Catalysed by putrescine oxidase: puo (SAMEA4530656_1856).
- 4-Aminobutyraldehyde <=> 4-Aminobutanoate. 4-Aminobutyraldehyde + NADP+ + H2O <=> 4-Aminobutanoate + NADPH + H+ (R01986, EC 1.2.1.3). Catalysed by aldehyde dehydrogenase (NAD+): xylC.
- 4-Aminobutyraldehyde <=> 4-Aminobutanoate. 4-Aminobutyraldehyde + NAD+ + H2O <=> 4-Aminobutanoate + NADH + H+ (R02549, EC 1.2.1.3). Catalysed by aldehyde dehydrogenase (NAD+): xylC.
- Creatinine <=> N-Methylhydantoin. Creatinine + H2O <=> N-Methylhydantoin + Ammonia (R02922, EC 3.5.4.21). Catalysed by cytosine/creatinine deaminase: codA.
- 3'-Phosphoadenylyl sulfate <=> Adenylyl sulfate. 3'-Phosphoadenylyl sulfate + H2O <=> Adenylyl sulfate + Orthophosphate (R00508, EC 3.1.3.7). Catalysed by 3'(2'), 5'-bisphosphate nucleotidase: cysQ (SAMEA4530656_1643); bifunctional oligoribonuclease and PAP phosphatase NrnA: nrnA (SAMEA4530656_0869).
- UDP-L-arabinose <=> UDP-L-arabinofuranose (R09009, EC 5.4.99.9). Catalysed by UDP-galactopyranose mutase: glf.
- Raffinose <=> Melibiose. Raffinose + H2O <=> Melibiose + D-Fructose (R02410, EC 3.2.1.26). Catalysed by beta-fructofuranosidase: scrB.
- Stachyose <=> D-Gal alpha 1->6D-Gal alpha 1->6D-Glucose. Stachyose + H2O <=> D-Gal alpha 1->6D-Gal alpha 1->6D-Glucose + D-Fructose (R03635, EC 3.2.1.26). Catalysed by beta-fructofuranosidase: scrB.
- sn-Glycerol 3-phosphate <=> Glycerol. sn-Glycerol 3-phosphate + H2O <=> Glycerol + Orthophosphate (R00841, EC 3.1.3.21). Catalysed by glycerol-1-phosphatase: nagD_2 (SAMEA4530656_1177).
- sn-Glycerol 3-phosphate <=> Glycerone phosphate. sn-Glycerol 3-phosphate + NAD+ <=> Glycerone phosphate + NADH + H+ (R00842, EC 1.1.1.94). Catalysed by glycerol-3-phosphate dehydrogenase (NAD(P)+): gpsA (SAMEA4530656_1239).
- sn-Glycerol 3-phosphate <=> Glycerone phosphate. sn-Glycerol 3-phosphate + NADP+ <=> Glycerone phosphate + NADPH + H+ (R00844, EC 1.1.1.94). Catalysed by glycerol-3-phosphate dehydrogenase (NAD(P)+): gpsA.
- CDP-diacylglycerol <=> Phosphatidylglycerophosphate. CDP-diacylglycerol + sn-Glycerol 3-phosphate <=> CMP + Phosphatidylglycerophosphate (R01801, EC 2.7.8.5). Catalysed by CDP-diacylglycerol---glycerol-3-phosphate 3-phosphatidyltransferase: pgsA2 (SAMEA4530656_0892).
- Cardiolipin <=> Phosphatidylglycerol. 2 Phosphatidylglycerol <=> Cardiolipin + Glycerol (R07390, EC 2.7.8.-). Catalysed by cardiolipin synthase A/B: cls (SAMEA4530656_0127).
- D-Glucose 6-phosphate <=> D-Glucose. ATP + D-Glucose <=> ADP + D-Glucose 6-phosphate (R00299, EC 2.7.1.2). Catalysed by glucokinase: glk_1.
- D-Glucose 6-phosphate <=> D-Fructose 6-phosphate (R00771, EC 5.3.1.9). Catalysed by glucose-6-phosphate isomerase: pgi.
- D-Glucose 6-phosphate <=> 1D-myo-Inositol 3-phosphate (R07324, EC 5.5.1.4). Catalysed by myo-inositol-1-phosphate synthase: ino1 (SAMEA4530656_2742).
- Cys-Gly <=> Glycine + L-Cysteine. Cys-Gly + H2O <=> L-Cysteine + Glycine (R00899, EC 3.4.11.1, 3.4.11.2). Catalysed by leucyl aminopeptidase: pepA (SAMEA4530656_0694); aminopeptidase N: pepN_2 (SAMEA4530656_0383).
- R-S-Cysteinylglycine <=> S-Substituted L-cysteine. R-S-Cysteinylglycine + H2O <=> S-Substituted L-cysteine + Glycine (R04951, EC 3.4.11.1, 3.4.11.2). Catalysed by leucyl aminopeptidase: pepA; aminopeptidase N: pepN_2.
- Glutathione disulfide <=> Glutathione. Hydrogen peroxide + 2 Glutathione <=> Glutathione disulfide + 2 H2O (R00274, EC 1.11.1.9). Catalysed by glutathione peroxidase: bsaA (SAMEA4530656_0230).
- Nitroalkane <=> Nitrite. Ethylnitronate + Oxygen + Reduced FMN <=> Acetaldehyde + Nitrite + FMN + H2O (R00025, EC 1.13.12.16). Catalysed by nitronate monooxygenase: SAMEA4530656_1561.
- Peptide <=> L-Proline. Peptide + H2O <=> L-Proline + Peptide (R00135, EC 3.4.11.5). Catalysed by proline iminopeptidase: pip (SAMEA4530656_1395).
- L-Asparagine <=> L-Aspartate. L-Asparagine + H2O <=> L-Aspartate + Ammonia (R00485, EC 3.5.1.1). Catalysed by L-asparaginase: ansA (SAMEA4530656_0745).
- L-Asparagine <=> L-Aspartate. ATP + L-Aspartate + L-Glutamine + H2O <=> AMP + Diphosphate + L-Asparagine + L-Glutamate (R00578, EC 6.3.5.4). Catalysed by asparagine synthase (glutamine-hydrolysing): asnB (SAMEA4530656_0699).
- ITP <=> IMP. ITP + H2O <=> IMP + Diphosphate (R00720, EC 3.6.1.66). Catalysed by XTP/dITP diphosphohydrolase: SAMEA4530656_0329.
- ITP <=> IDP. ATP + IDP <=> ADP + ITP (R00722, EC 2.7.4.6). Catalysed by nucleoside-diphosphate kinase: ndk.
- Dolichyl phosphate D-mannose <=> GDP-mannose + Dolichyl phosphate. GDP-mannose + Dolichyl phosphate <=> GDP + Dolichyl phosphate D-mannose (R01009, EC 2.4.1.83). Catalysed by dolichol-phosphate mannosyltransferase: arnC (SAMEA4530656_1112).
- D-Ribose <=> D-Ribose 5-phosphate. ATP + D-Ribose <=> ADP + D-Ribose 5-phosphate (R01051, EC 2.7.1.15). Catalysed by ribokinase: rbsK_1 (SAMEA4530656_0465), rbsK_2 (SAMEA4530656_1799).
- O-Acetyl-L-homoserine <=> L-Homocysteine. O-Acetyl-L-homoserine + Hydrogen sulfide <=> L-Homocysteine + Acetate (R01287, EC 2.5.1.49). Catalysed by O-acetylhomoserine (thiol)-lyase: metY, metZ.
- 5-Methylcytosine <=> Thymine. 5-Methylcytosine + H2O <=> Thymine + Ammonia (R01411, EC 3.5.4.1). Catalysed by cytosine/creatinine deaminase: codA.
- D-Xylose <=> D-Xylulose (R01432, EC 5.3.1.5). Catalysed by xylose isomerase: xylA.
- Deoxycytidine <=> dCMP. dCMP + H2O <=> Deoxycytidine + Orthophosphate (R01664, EC 3.1.3.5). Catalysed by 5'-nucleotidase: nagD_1.
- (R)-S-Lactoylglutathione <=> (R)-Lactate. (R)-S-Lactoylglutathione + H2O <=> Glutathione + (R)-Lactate (R01736, EC 3.1.2.6). Catalysed by hydroxyacylglutathione hydrolase: SAMEA4530656_0986.
- O-Acetyl-L-homoserine <=> L-Homoserine. Acetyl-CoA + L-Homoserine <=> CoA + O-Acetyl-L-homoserine (R01776, EC 2.3.1.31). Catalysed by homoserine O-acetyltransferase/O-succinyltransferase: metX.
- O-Acetyl-L-homoserine <=> L-Homocysteine. O-Acetyl-L-homoserine + Thiosulfate + Thioredoxin + H+ <=> L-Homocysteine + Sulfite + Thioredoxin disulfide + Acetate (R02026). Catalysed by cystathionine gamma-synthase: metB; O-acetylhomoserine (thiol)-lyase: metY, metZ.
- Imidazole-4-acetaldehyde <=> Imidazole-4-acetate. Imidazole-4-acetaldehyde + NAD+ + H2O <=> Imidazole-4-acetate + NADH + H+ (R04065, EC 1.2.1.3). Catalysed by aldehyde dehydrogenase (NAD+): xylC.
- Nicotinamide-beta-riboside <=> Nicotinamide D-ribonucleotide. Nicotinamide D-ribonucleotide + H2O <=> Nicotinamide-beta-riboside + Orthophosphate (R02323, EC 3.1.3.5). Catalysed by 5'-nucleotidase: nagD_1.
- Nicotinamide D-ribonucleotide <=> NAD+. NAD+ + H2O <=> AMP + Nicotinamide D-ribonucleotide (R00103, EC 3.6.1.22). Catalysed by NAD+ diphosphatase: nudC.
- Nicotinamide D-ribonucleotide <=> NAD+. ATP + Nicotinamide D-ribonucleotide <=> Diphosphate + NAD+ (R00137, EC 2.7.7.18). Catalysed by nicotinate-nucleotide adenylyltransferase: nadD.
- Nicotinamide D-ribonucleotide <=> Nicotinate D-ribonucleotide. Nicotinamide D-ribonucleotide + H2O <=> Nicotinate D-ribonucleotide + Ammonia (R02322, EC 3.5.1.42). Catalysed by nicotinamide-nucleotide amidase: SAMEA4530656_0893.
- Deoxyuridine <=> dUMP. dUMP + H2O <=> Deoxyuridine + Orthophosphate (R02102, EC 3.1.3.5). Catalysed by 5'-nucleotidase: nagD_1.
- beta-D-Fructose 6-phosphate <=> alpha-D-Glucose 6-phosphate. alpha-D-Glucose 6-phosphate <=> beta-D-Fructose 6-phosphate (R02740, EC 5.3.1.9). Catalysed by glucose-6-phosphate isomerase: pgi.
- 2-Deoxy-D-ribose 5-phosphate <=> Deoxyribose. 2-Deoxy-D-ribose 5-phosphate + ADP <=> Deoxyribose + ATP (R02750, EC 2.7.1.15). Catalysed by ribokinase: rbsK_1, rbsK_2.
- 3-Oxoacyl-[acyl-carrier protein] <=> (3R)-3-Hydroxyacyl-[acyl-carrier protein]. (3R)-3-Hydroxyacyl-[acyl-carrier protein] + NADP+ <=> 3-Oxoacyl-[acyl-carrier protein] + NADPH + H+ (R02767, EC 1.1.1.100). Catalysed by 3-oxoacyl-[acyl-carrier protein] reductase: fabG_3.
- UDP-N-acetylmuramoyl-L-alanine <=> UDP-N-acetylmuramoyl-L-alanyl-D-glutamate. ATP + UDP-N-acetylmuramoyl-L-alanine + D-Glutamate <=> ADP + Orthophosphate + UDP-N-acetylmuramoyl-L-alanyl-D-glutamate (R02783, EC 6.3.2.9). Catalysed by UDP-N-acetylmuramoylalanine--D-glutamate ligase: murD (SAMEA4530656_0731).
- UDP-N-acetylmuramoyl-L-alanyl-gamma-D-glutamyl-L-lysine <=> UDPMurNAc(oyl-L-Ala-D-gamma-Glu-L-Lys-D-Ala-D-Ala). ATP + UDP-N-acetylmuramoyl-L-alanyl-gamma-D-glutamyl-L-lysine + D-Alanyl-D-alanine <=> ADP + Orthophosphate + UDPMurNAc(oyl-L-Ala-D-gamma-Glu-L-Lys-D-Ala-D-Ala) (R04573, EC 6.3.2.10). Catalysed by UDP-N-acetylmuramoyl-tripeptide--D-alanyl-D-alanine ligase: murF.
- UDPMurNAc(oyl-L-Ala-D-gamma-Glu-L-Lys-D-Ala-D-Ala) <=> MurAc(oyl-L-Ala-D-gamma-Glu-L-Lys-D-Ala-D-Ala)-diphospho-undecaprenol. UDPMurNAc(oyl-L-Ala-D-gamma-Glu-L-Lys-D-Ala-D-Ala) + di-trans,poly-cis-Undecaprenyl phosphate <=> UMP + MurAc(oyl-L-Ala-D-gamma-Glu-L-Lys-D-Ala-D-Ala)-diphospho-undecaprenol (R05629, EC 2.7.8.13). Catalysed by phospho-N-acetylmuramoyl-pentapeptide-transferase: mraY.
- MurAc(oyl-L-Ala-D-gamma-Glu-L-Lys-D-Ala-D-Ala)-diphospho-undecaprenol <=> Undecaprenyl-diphospho-N-acetylmuramoyl-(N-acetylglucosamine)-L-alanyl-gamma-D-glutamyl-L-lysyl-D-alanyl-D-alanine. MurAc(oyl-L-Ala-D-gamma-Glu-L-Lys-D-Ala-D-Ala)-diphospho-undecaprenol + UDP-N-acetyl-alpha-D-glucosamine <=> Undecaprenyl-diphospho-N-acetylmuramoyl-(N-acetylglucosamine)-L-alanyl-gamma-D-glutamyl-L-lysyl-D-alanyl-D-alanine + UDP (R05662, EC 2.4.1.227). Catalysed by UDP-N-acetylglucosamine--N-acetylmuramyl-(pentapeptide) pyrophosphoryl-undecaprenol N-acetylglucosamine transferase: murG.
- Undecaprenyl-diphospho-N-acetylmuramoyl-(N-acetylglucosamine)-L-alanyl-gamma-D-glutamyl-L-lysyl-D-alanyl-D-alanine <=> Undecaprenyl-diphospho-N-acetylmuramoyl-(N-acetylglucosamine)-L-alanyl-D-isoglutaminyl-L-lysyl-D-alanyl-D-alanine. ATP + Undecaprenyl-diphospho-N-acetylmuramoyl-(N-acetylglucosamine)-L-alanyl-gamma-D-glutamyl-L-lysyl-D-alanyl-D-alanine + Ammonia <=> ADP + Orthophosphate + Undecaprenyl-diphospho-N-acetylmuramoyl-(N-acetylglucosamine)-L-alanyl-D-isoglutaminyl-L-lysyl-D-alanyl-D-alanine (R05030, EC 6.3.5.13). Catalysed by lipid II isoglutaminyl synthase (glutamine-hydrolysing): SAMEA4530656_2351; lipid II isoglutaminyl synthase (glutamine-hydrolysing): SAMEA4530656_2350.
- XTP <=> Xanthosine 5'-phosphate. XTP + H2O <=> Xanthosine 5'-phosphate + Diphosphate (R02720, EC 3.6.1.66). Catalysed by XTP/dITP diphosphohydrolase: SAMEA4530656_0329.
- Pantetheine <=> Pantetheine 4'-phosphate. ATP + Pantetheine <=> ADP + Pantetheine 4'-phosphate (R02971, EC 2.7.1.33). Catalysed by type I pantothenate kinase: coaA.
- 3-Mercaptolactate <=> Mercaptopyruvate. 3-Mercaptolactate + NAD+ <=> Mercaptopyruvate + NADH + H+ (R03104, EC 1.1.1.27). Catalysed by L-lactate dehydrogenase: ldhP.
- UDP-N-acetylmuramoyl-L-alanine <=> UDP-N-acetylmuramate. ATP + UDP-N-acetylmuramate + L-Alanine <=> ADP + Orthophosphate + UDP-N-acetylmuramoyl-L-alanine (R03193, EC 6.3.2.8). Catalysed by UDP-N-acetylmuramate--alanine ligase: murC (SAMEA4530656_0734).
- O-Acetyl-L-homoserine <=> L-Cystathionine. O-Acetyl-L-homoserine + L-Cysteine <=> L-Cystathionine + Acetate (R03217, EC 2.5.1.48). Catalysed by cystathionine gamma-synthase: metB.
- 4-Trimethylammoniobutanal <=> 4-Trimethylammoniobutanoate. 4-Trimethylammoniobutanal + NAD+ + H2O <=> 4-Trimethylammoniobutanoate + NADH + H+ (R03283, EC 1.2.1.3). Catalysed by aldehyde dehydrogenase (NAD+): xylC.
- 2-Carboxy-2,5-dihydro-5-oxofuran-2-acetate <=> 3-Carboxy-cis,cis-muconate (R03307, EC 5.5.1.2). Catalysed by 3-carboxy-cis,cis-muconate cycloisomerase: pcaB (SAMEA4530656_0403).
- 3-Carboxy-cis,cis-muconate <=> 3,4-Dihydroxybenzoate. 3,4-Dihydroxybenzoate + Oxygen <=> 3-Carboxy-cis,cis-muconate (R01631, EC 1.13.11.3). Catalysed by protocatechuate 3,4-dioxygenase, alpha subunit: pcaG (SAMEA4530656_0402); protocatechuate 3,4-dioxygenase, beta subunit: pcaH (SAMEA4530656_0401).
- 2-Carboxy-2,5-dihydro-5-oxofuran-2-acetate <=> 2-Oxo-2,3-dihydrofuran-5-acetate. 2-Carboxy-2,5-dihydro-5-oxofuran-2-acetate <=> 2-Oxo-2,3-dihydrofuran-5-acetate + CO2 (R03470, EC 4.1.1.44). Catalysed by 4-carboxymuconolactone decarboxylase: SAMEA4530656_0404, SAMEA4530656_2057.
- Carbamate <=> Carbamoyl phosphate. ATP + Carbamate <=> ADP + Carbamoyl phosphate (R01395, EC 6.3.5.5). Catalysed by carbamoyl-phosphate synthase large subunit: carB; carbamoyl-phosphate synthase small subunit: carA.
- D-Allose 6-phosphate <=> D-Allulose 6-phosphate (R09030, EC 5.3.1.6). Catalysed by ribose 5-phosphate isomerase B: rpiB.
- L-Selenocysteine <=> L-Alanine + Hydrogen selenide. L-Selenocysteine + Reduced acceptor <=> Hydrogen selenide + L-Alanine + Acceptor (R03599, EC 4.4.1.16). Catalysed by cysteine desulfurase / selenocysteine lyase: NifS2 (SAMEA4530656_1057).
- Phylloquinone <=> Phylloquinol. Phylloquinone + NADH + H+ <=> Phylloquinol + NAD+ (R03816, EC 1.6.5.2). Catalysed by NAD(P)H dehydrogenase (quinone): qorB.
- Glutaminyl-tRNA <=> L-Glutamyl-tRNA(Gln). Glutaminyl-tRNA + L-Glutamate + Orthophosphate + ADP <=> L-Glutamyl-tRNA(Gln) + L-Glutamine + ATP + H2O (R03905, EC 6.3.5.7). Catalysed by aspartyl-tRNA(Asn)/glutamyl-tRNA(Gln) amidotransferase subunit A: gatA (SAMEA4530656_1322); aspartyl-tRNA(Asn)/glutamyl-tRNA(Gln) amidotransferase subunit B: gatB (SAMEA4530656_1314); aspartyl-tRNA(Asn)/glutamyl-tRNA(Gln) amidotransferase subunit C: gatC (SAMEA4530656_1323).
- 5-Hydroxyindoleacetaldehyde <=> 5-Hydroxyindoleacetate. 5-Hydroxyindoleacetaldehyde + NAD+ + H2O <=> 5-Hydroxyindoleacetate + H+ + NADH (R04903, EC 1.2.1.3). Catalysed by aldehyde dehydrogenase (NAD+): xylC.
- L-Selenocysteine <=> L-Selenocystathionine. O-Phosphorylhomoserine + L-Selenocysteine <=> L-Selenocystathionine + Orthophosphate (R04944, EC 2.5.1.48). Catalysed by cystathionine gamma-synthase: metB.
- L-Selenocystathionine <=> Selenohomocysteine. L-Selenocystathionine + H2O <=> Selenohomocysteine + Ammonia + Pyruvate (R04941, EC 4.4.1.13). Catalysed by cysteine-S-conjugate beta-lyase: patB.
- Selenohomocysteine <=> L-Selenomethionine. Selenohomocysteine + 5-Methyltetrahydropteroyltri-L-glutamate <=> L-Selenomethionine + Tetrahydropteroyltri-L-glutamate (R09365, EC 2.1.1.14). Catalysed by 5-methyltetrahydropteroyltriglutamate--homocysteine methyltransferase: SAMEA4530656_0757, metE.
- L-Selenomethionine <=> Selenomethionyl-tRNA(Met). ATP + L-Selenomethionine + tRNA(Met) <=> AMP + Diphosphate + Selenomethionyl-tRNA(Met) (R04773, EC 6.1.1.10). Catalysed by methionyl-tRNA synthetase: metS (SAMEA4530656_1591).
- L-Selenocysteine <=> L-Selenocystathionine. O-Succinyl-L-homoserine + L-Selenocysteine <=> L-Selenocystathionine + Succinate (R04946, EC 2.5.1.48). Catalysed by cystathionine gamma-synthase: metB.
- trans-3-Chloroacrylic acid <=> trans-3-Chloroallyl aldehyde. trans-3-Chloroallyl aldehyde + H2O <=> trans-3-Chloroacrylic acid + 2 H+ (R05237, EC 1.2.1.3). Catalysed by aldehyde dehydrogenase (NAD+): xylC.
- cis-3-Chloroacrylic acid <=> cis-3-Chloroallyl aldehyde. cis-3-Chloroallyl aldehyde + H2O <=> cis-3-Chloroacrylic acid + 2 H+ (R05238, EC 1.2.1.3). Catalysed by aldehyde dehydrogenase (NAD+): xylC.
- Chloroacetic acid <=> Chloroacetaldehyde. Chloroacetaldehyde + NAD+ + H2O <=> Chloroacetic acid + NADH + H+ (R05286, EC 1.2.1.3). Catalysed by aldehyde dehydrogenase (NAD+): xylC.
- (R)-Lipoate <=> Lipoyl-AMP. ATP + (R)-Lipoate <=> Diphosphate + Lipoyl-AMP (R07770, EC 6.3.1.20). Catalysed by lipoate---protein ligase: lplA.
- 2-Fluorobenzoate <=> 2-Fluorocyclohexadiene-cis,cis-1,2-diol-1-carboxylate. 2-Fluorobenzoate + NADH + H+ + Oxygen <=> 2-Fluorocyclohexadiene-cis,cis-1,2-diol-1-carboxylate + NAD+ (R08100, EC 1.14.12.10). Catalysed by benzoate/toluate 1,2-dioxygenase subunit alpha: cbdA; benzoate/toluate 1,2-dioxygenase subunit beta: cbdB; benzoate/toluate 1,2-dioxygenase reductase component: benC.
- 3-Fluorobenzoate <=> 5-Fluorocyclohexadiene-cis,cis-1,2-diol-1-carboxylate. 3-Fluorobenzoate + NADH + H+ + Oxygen <=> 5-Fluorocyclohexadiene-cis,cis-1,2-diol-1-carboxylate + NAD+ (R08109, EC 1.14.12.10). Catalysed by benzoate/toluate 1,2-dioxygenase subunit alpha: cbdA; benzoate/toluate 1,2-dioxygenase subunit beta: cbdB; benzoate/toluate 1,2-dioxygenase reductase component: benC.
- 5-Fluorocyclohexadiene-cis,cis-1,2-diol-1-carboxylate <=> 4-Fluorocatechol. 5-Fluorocyclohexadiene-cis,cis-1,2-diol-1-carboxylate + NAD+ <=> 4-Fluorocatechol + NADH + CO2 + H+ (R08112, EC 1.3.1.25). Catalysed by dihydroxycyclohexadiene carboxylate dehydrogenase: benD.
- 4-Fluorocatechol <=> 3-Fluoro-cis,cis-muconate. 4-Fluorocatechol + Oxygen <=> 3-Fluoro-cis,cis-muconate (R08115, EC 1.13.11.1). Catalysed by catechol 1,2-dioxygenase: clcA.
- 3-Fluoro-cis,cis-muconate <=> 4-Fluoromuconolactone (R08116, EC 5.5.1.1). Catalysed by muconate cycloisomerase: catB.
- 4-Fluorobenzoate <=> 4-Fluorocyclohexadiene-cis,cis-1,2-diol-1-carboxylate. 4-Fluorobenzoate + NADH + H+ + Oxygen <=> 4-Fluorocyclohexadiene-cis,cis-1,2-diol-1-carboxylate + NAD+ (R08110, EC 1.14.12.10). Catalysed by benzoate/toluate 1,2-dioxygenase subunit alpha: cbdA; benzoate/toluate 1,2-dioxygenase subunit beta: cbdB; benzoate/toluate 1,2-dioxygenase reductase component: benC.
- 4-Fluorocyclohexadiene-cis,cis-1,2-diol-1-carboxylate <=> 4-Fluorocatechol. 4-Fluorocyclohexadiene-cis,cis-1,2-diol-1-carboxylate + NAD+ <=> 4-Fluorocatechol + NADH + CO2 + H+ (R08113, EC 1.3.1.25). Catalysed by dihydroxycyclohexadiene carboxylate dehydrogenase: benD.
- Linamarin <=> Acetone cyanohydrin. Linamarin + H2O <=> Acetone cyanohydrin + beta-D-Glucose (R10040, EC 3.2.1.21). Catalysed by beta-glucosidase: bglX, bglB.
- (S)-2-Aminobutanoate <=> 2-Oxobutanoate. (S)-2-Aminobutanoate + 2-Oxoglutarate <=> 2-Oxobutanoate + L-Glutamate (R10991, EC 2.6.1.42). Catalysed by branched-chain amino acid aminotransferase: ilvE_2.
- (R)-Lipoate <=> Enzyme N6-(lipoyl)lysine. ATP + (R)-Lipoate + [Lipoyl-carrier protein]-L-lysine <=> Protein N6-(lipoyl)lysine + AMP + Diphosphate (R11143, EC 6.3.1.20). Catalysed by lipoate---protein ligase: lplA.
- (R)-Lipoate <=> Lipoylprotein. ATP + (R)-Lipoate + Glycine cleavage system H <=> Lipoylprotein + AMP + Diphosphate (R12433, EC 6.3.1.20). Catalysed by lipoate---protein ligase: lplA.
- Dihydrolipoate <=> Dihydrolipoyl-AMP. ATP + Dihydrolipoate <=> Dihydrolipoyl-AMP + Diphosphate (R12434). Catalysed by lipoate---protein ligase: lplA.
- Daidzin <=> Daidzein. Daidzin + H2O <=> Daidzein + beta-D-Glucose (R13051, EC 3.2.1.21). Catalysed by beta-glucosidase: bglX, bglB.

Other genes on the map:
- atpB (SAMEA4530656_1354): F-type H+-transporting ATPase subunit a [K02108]
- atpF (SAMEA4530656_1352): F-type H+-transporting ATPase subunit b [K02109]
- atpE (SAMEA4530656_1353): F-type H+-transporting ATPase subunit c [K02110]
- atpA (SAMEA4530656_1350): F0F1 ATP synthase subunit alpha [K02111; EC 7.1.2.2, 7.2.2.1]
- atpD (SAMEA4530656_1348): ATP synthase F0F1 subunit beta [K02112; EC 7.1.2.2, 7.2.2.1]
- atpH (SAMEA4530656_1351): F-type H+-transporting ATPase subunit delta [K02113]
- atpC (SAMEA4530656_1347): F-type H+-transporting ATPase subunit epsilon [K02114]
- atpG (SAMEA4530656_1349): F-type H+-transporting ATPase subunit gamma [K02115]
- ctaD (SAMEA4530656_0315): Cytochrome C oxidase polypeptide I [K02274; EC 7.1.1.9]
- ctaC (SAMEA4530656_0700): cytochrome c oxidase subunit II [K02275; EC 7.1.1.9]
- ctaE (SAMEA4530656_0702): cytochrome c oxidase subunit III [K02276; EC 7.1.1.9]
- nagB (SAMEA4530656_0202): glucosamine-6-phosphate isomerase [K02564; EC 3.5.99.6]
- ftsI (SAMEA4530656_0727): penicillin-binding protein [K03587; EC 3.4.16.4]
- Ndh (SAMEA4530656_1117): NADH dehydrogenase, FAD-containing subunit [K03885; EC 1.6.5.9]
- qcrC (SAMEA4530656_0703): cytochrome c oxidase subunit I [K03889; EC 7.1.1.8]
- aioB (SAMEA4530656_0704): ubiquinol-cytochrome C reductase iron-sulfur subunit [K03890; EC 7.1.1.8]
- qcrB (SAMEA4530656_0705): ubiquinol-cytochrome c reductase cytochrome b subunit [K03891; EC 7.1.1.8]
- pbpA_2 (SAMEA4530656_2545): penicillin-binding protein A [K05364]
- dacB (SAMEA4530656_0165): D-alanyl-D-alanine carboxypeptidase [K07259; EC 3.4.16.4, 3.4.21.-]
- aftA (SAMEA4530656_2419): arabinofuranosyl transferase A [K13686; EC 2.4.2.46]
- AftB (SAMEA4530656_2859): arabinofuranosyltransferase [K13687; EC 2.4.2.-]
- ctaF (SAMEA4530656_0701): cytochrome C oxidase subunit [K27109; EC 7.1.1.9]
- lytR (SAMEA4530656_1784): cell wall biosynthesis protein [K27775]

This pathway is Metabolic pathways - Corynebacterium cystitidis.
KEGG pathway ccys01100

Modules complete in this genome:
- Lysine biosynthesis, DAP dehydrogenase pathway, aspartate => lysine (M00526)
- Valine/isoleucine biosynthesis, pyruvate => valine / 2-oxobutanoate => isoleucine (M00019)
- Serine biosynthesis, glycerate-3P => serine (M00020)
- Cysteine biosynthesis, serine => cysteine (M00021)
- Tryptophan biosynthesis, chorismate => tryptophan (M00023)
- C10-C20 isoprenoid biosynthesis, bacteria (M00364)
- C10-C20 isoprenoid biosynthesis, archaea (M00365)
- Histidine biosynthesis, PRPP => histidine (M00026)
- Ornithine biosynthesis, glutamate => ornithine (M00028)
- De novo purine biosynthesis, PRPP + glutamine => IMP (M00048)
- Adenine ribonucleotide biosynthesis, IMP => ADP,ATP (M00049)
- Guanine ribonucleotide biosynthesis, IMP => GDP,GTP (M00050)
- Deoxyribonucleotide biosynthesis, ADP/GDP/CDP/UDP => dATP/dGTP/dCTP/dUTP (M00053)
- beta-Oxidation, acyl-CoA synthesis (M00086)
- C1-unit interconversion, prokaryotes (M00140)
- Citrate cycle, first carbon oxidation, oxaloacetate => 2-oxoglutarate (M00010)
- Citrate cycle, second carbon oxidation, 2-oxoglutarate => oxaloacetate (M00011)
- Glycolysis, core module involving three-carbon compounds (M00002)
- Gluconeogenesis, oxaloacetate => fructose-6P (M00003)
- Pentose phosphate pathway (Pentose phosphate cycle) (M00004)
- PRPP biosynthesis, ribose-5P => PRPP (M00005)
- Pentose phosphate pathway, oxidative phase, glucose-6P => ribulose-5P (M00006)
- Glycolysis (Embden-Meyerhof pathway), glucose => pyruvate (M00001)
- Pentose phosphate pathway, non-oxidative phase, fructose-6P => ribose-5P (M00007)
- Citrate cycle (TCA cycle, Krebs cycle) (M00009)
- Proline biosynthesis, glutamate => proline (M00015)
- Methionine biosynthesis, aspartate => homoserine => methionine (M00017)
- Threonine biosynthesis, aspartate => homoserine => threonine (M00018)
- Coenzyme A biosynthesis, pantothenate => CoA (M00120)
- C5 isoprenoid biosynthesis, non-mevalonate pathway (M00096)
- Cytochrome bc1 complex respiratory unit (M00151)
- Cytochrome c oxidase, prokaryotes (M00155)
- UDP-Glc biosynthesis, Glc => UDP-Glc (M00549)
- Glycine cleavage system (M00621)
- Benzoate degradation, benzoate => catechol / methylbenzoate => methylcatechol (M00551)
- Catechol ortho-cleavage, catechol => 3-oxoadipate (M00568)
- Isoleucine biosynthesis, threonine => 2-oxobutanoate => isoleucine (M00570)
- F-type ATPase, prokaryotes and chloroplasts (M00157)
- Phosphate acetyltransferase-acetate kinase pathway, acetyl-CoA => acetate (M00579)
- Leucine biosynthesis, 2-oxoisovalerate => 2-oxoisocaproate (M00432)
- Fatty acid biosynthesis, elongation (M00083)
- CAM (Crassulacean acid metabolism), dark (M00168)
- Pyruvate oxidation, pyruvate => acetyl-CoA (M00307)
- Arginine biosynthesis, ornithine => arginine (M00844)
- dTDP-L-Rha biosynthesis, Glc-1P => dTDP-L-Rha (M00793)
- Lipoic acid biosynthesis, plants and bacteria, octanoyl-ACP => dihydrolipoyl-E2/H (M00881)
- Pyrimidine deoxyribonucleotide biosynthesis, UDP => dTTP (M00938)
- Heme biosynthesis, bacteria, glutamyl-tRNA => coproporphyrin III => heme (M00926)
- UDP-GlcNAc biosynthesis, prokaryotes, Fru-6P => UDP-GlcNAc (M00909)
- UDP-MurNAc biosynthesis, Fru-6P => UDP-MurNAc (M00995)
- Galactofuranan biosynthesis, decaprenyl phosphate + UDP-GlcNAc (+ dTDP-Rha/UDP-Galf) => GL-5 (M00888)
- UDP-ManNAcA biosynthesis, UDP-GlcNAc => UDP-ManNAcA (M01014)
- Mycolic acid biosynthesis, meromycolic acid + alpha-carboxyacyl-CoA + trehalose => TMM => TDM/mAGP/GMM (M00887)
- UDP-Galf biosynthesis, UDP-Glc => UDP-Galf (M01004)
- Methylcitrate cycle (M00982)
- GDP-Man biosynthesis, Fru-6P => GDP-Man (M01000)
